A KEGG organism pathway
Organism: Actinoplanes sp. N902-109 (Prokaryotes > Bacteria > Actinomycetota > Actinoplanes)
Genes are placed on KEGG's reference pathway by orthology. The organism may not use every step.

[Reactions]
- 3-Cyano-L-alanine => gamma-Glutamyl-beta-cyanoalanine. 3-Cyano-L-alanine + L-Glutamate <=> gamma-Glutamyl-beta-cyanoalanine + H2O (R03970, EC 2.3.2.2). Catalysed by gamma-glutamyltranspeptidase / glutathione hydrolase: ggt (L083_0872), L083_6192.
- 3-Aminopropiononitrile => gamma-Glutamyl-beta-aminopropiononitrile. 3-Aminopropiononitrile + L-Glutamate <=> gamma-Glutamyl-beta-aminopropiononitrile + H2O (R03971, EC 2.3.2.2). Catalysed by gamma-glutamyltranspeptidase / glutathione hydrolase: ggt, L083_6192.
- Dhurrin => (S)-4-Hydroxymandelonitrile. Dhurrin + H2O <=> (S)-4-Hydroxymandelonitrile + beta-D-Glucose (R10035, EC 3.2.1.21). Catalysed by beta-glucosidase: L083_4111, bglX (L083_2146), L083_3243, L083_2625, bglK (L083_0732), L083_2754, L083_1586, L083_5876, L083_4236; beta-glucosidase: L083_6233, bgl (L083_7736), L083_5583.
- Glycine <=> L-Serine. 5,10-Methylenetetrahydrofolate + Glycine + H2O <=> Tetrahydrofolate + L-Serine (R00945, EC 2.1.2.1). Catalysed by glycine hydroxymethyltransferase: glyA (L083_0707), L083_7070.
- Prunasin => Mandelonitrile. Prunasin + H2O <=> Mandelonitrile + D-Glucose (R02558, EC 3.2.1.21). Catalysed by beta-glucosidase: L083_4111, bglX, L083_3243, L083_2625, bglK, L083_2754, L083_1586, L083_5876, L083_4236; beta-glucosidase: L083_6233, bgl, L083_5583.
- Amygdalin => Prunasin. Prunasin + D-Glucose <=> Amygdalin + H2O (R02985, EC 3.2.1.21). Catalysed by beta-glucosidase: L083_4111, bglX, L083_3243, L083_2625, bglK, L083_2754, L083_1586, L083_5876, L083_4236; beta-glucosidase: L083_6233, bgl, L083_5583.
- Lotaustralin => (2R)-2-Hydroxy-2-methylbutanenitrile. Lotaustralin + H2O <=> (2R)-2-Hydroxy-2-methylbutanenitrile + beta-D-Glucose (R10039, EC 3.2.1.21). Catalysed by beta-glucosidase: L083_4111, bglX, L083_3243, L083_2625, bglK, L083_2754, L083_1586, L083_5876, L083_4236; beta-glucosidase: L083_6233, bgl, L083_5583.
- Linamarin => Acetone cyanohydrin. Linamarin + H2O <=> Acetone cyanohydrin + beta-D-Glucose (R10040, EC 3.2.1.21). Catalysed by beta-glucosidase: L083_4111, bglX, L083_3243, L083_2625, bglK, L083_2754, L083_1586, L083_5876, L083_4236; beta-glucosidase: L083_6233, bgl, L083_5583.

Name of this pathway: Cyanoamino acid metabolism - Actinoplanes sp. N902-109
KEGG pathway actn00460
Class: Metabolism > Metabolism of other amino acids
